Cardiolipin Biosynthesis CL(14:1(9Z)/18:3(9Z,12Z,15Z)/20:4(8Z,11Z,14Z,17Z)/22:0) (SMP0097603, PW098626)

Organism: Drosophila melanogaster
Category: Metabolite Pathway / Metabolic

Summary
Cardiolipin (CL) is an important component of the inner mitochondrial membrane where it constitutes about 20% of the total lipid composition. It is essential for the optimal function of numerous enzymes that are involved in mitochondrial energy metabolism (Wikipedia). Cardiolipin biosynthesis occurs mainly in the mitochondria, but there also exists an alternative synthesis route for CDP-diacylglycerol that takes place in the endoplasmic reticulum. This second route may supplement this pathway. All membrane-localized enzymes are coloured dark green in the image. First, dihydroxyacetone phosphate (or glycerone phosphate) from glycolysis is used by the cytosolic enzyme glycerol-3-phosphate dehydrogenase [NAD(+)] to synthesize sn-glycerol 3-phosphate. Second, the mitochondrial outer membrane enzyme glycerol-3-phosphate acyltransferase esterifies an acyl-group to the sn-1 position of sn-glycerol 3-phosphate to form 1-acyl-sn-glycerol 3-phosphate (lysophosphatidic acid or LPA). Third, the enzyme 1-acyl-sn-glycerol-3-phosphate acyltransferase converts LPA into phosphatidic acid (PA or 1,2-diacyl-sn-glycerol 3-phosphate) by esterifying an acyl-group to the sn-2 position of the glycerol backbone. PA is then transferred to the inner mitochondrial membrane to continue cardiolipin synthesis. Fourth, magnesium-dependent phosphatidate cytidylyltransferase catalyzes the conversion of PA into CDP-diacylglycerol. Fifth, CDP-diacylglycerol--glycerol-3-phosphate 3-phosphatidyltransferase synthesizes phosphatidylglycerophosphate (PGP). Sixth, phosphatidylglycerophosphatase and protein-tyrosine phosphatase dephosphorylates PGP to form phosphatidylglycerol (PG). Last, cardiolipin synthase catalyzes the synthesis of cardiolipin by transferring a phosphatidyl group from a second CDP-diacylglycerol to PG. It requires a divalent metal cation cofactor.

Proteins
Phosphatidate cytidylyltransferase (CdsA-RA, B6IDT4); BcDNA.GH07066 (mino, Q9Y137); 1-acyl-sn-glycerol-3-phosphate acyltransferase (Agpat1, Q9VYJ4); Glycerol-3-phosphate dehydrogenase [NAD(+)], cytoplasmic (Gpdh, Q9VML0); CDP-diacylglycerol--glycerol-3-phosphate 3-phosphatidyltransferase (PL D, Q9VE36); Phosphatidylglycerophosphatase and protein-tyrosine phosphatase 1 (PTPMT1, Q9VCI6); Probable cardiolipin synthase (CMP-forming) (CLS, Q9VBN4)

Metabolites
CDP-DG(14:1(9Z)/18:3(9Z,12Z,15Z)); CDP-DG(20:4(8Z,11Z,14Z,17Z)/22:0); CL(14:1(9Z)/18:3(9Z,12Z,15Z)/20:4(8Z,11Z,14Z,17Z)/22:0); Coenzyme A; Cytidine monophosphate; Cytidine triphosphate; Dihydroxyacetone phosphate; Glycerol 3-phosphate; Hydrogen Ion; LPA(14:1(9Z)/0:0); Myristoleoyl-CoA; NAD; NADH; PA(14:1(9Z)/18:3(9Z,12Z,15Z)); PG(14:1(9Z)/18:3(9Z,12Z,15Z)); PGP(14:1(9Z)/18:3(9Z,12Z,15Z)); Phosphate; Pyrophosphate; Water; alpha-Linolenoyl-CoA

Reactions and transport
1. NADH + Dihydroxyacetone phosphate + Hydrogen Ion => NAD + Glycerol 3-phosphate; catalysed by Glycerol-3-phosphate dehydrogenase [NAD(+)], cytoplasmic (Gpdh)
2. Myristoleoyl-CoA + Glycerol 3-phosphate => Coenzyme A + LPA(14:1(9Z)/0:0); catalysed by BcDNA.GH07066 (mino)
3. alpha-Linolenoyl-CoA + LPA(14:1(9Z)/0:0) => Coenzyme A + PA(14:1(9Z)/18:3(9Z,12Z,15Z)); catalysed by 1-acyl-sn-glycerol-3-phosphate acyltransferase (Agpat1)
4. Transport: PA(14:1(9Z)/18:3(9Z,12Z,15Z)) [Mitochondrial Outer Membrane] => PA(14:1(9Z)/18:3(9Z,12Z,15Z)) [Mitochondrial Inner Membrane]
5. Cytidine triphosphate + PA(14:1(9Z)/18:3(9Z,12Z,15Z)) => CDP-DG(14:1(9Z)/18:3(9Z,12Z,15Z)) + Pyrophosphate; catalysed by Phosphatidate cytidylyltransferase (CdsA-RA); EC 2.7.7.41
6. CDP-DG(14:1(9Z)/18:3(9Z,12Z,15Z)) + Glycerol 3-phosphate => Cytidine monophosphate + PGP(14:1(9Z)/18:3(9Z,12Z,15Z)); catalysed by CDP-diacylglycerol--glycerol-3-phosphate 3-phosphatidyltransferase (PL D); EC 2.7.8.5
7. Water + PGP(14:1(9Z)/18:3(9Z,12Z,15Z)) => PG(14:1(9Z)/18:3(9Z,12Z,15Z)) + Phosphate; catalysed by Phosphatidylglycerophosphatase and protein-tyrosine phosphatase 1 (PTPMT1)
8. CDP-DG(20:4(8Z,11Z,14Z,17Z)/22:0) + PG(14:1(9Z)/18:3(9Z,12Z,15Z)) => Cytidine monophosphate + CL(14:1(9Z)/18:3(9Z,12Z,15Z)/20:4(8Z,11Z,14Z,17Z)/22:0); catalysed by Probable cardiolipin synthase (CMP-forming) (CLS)

Linked pathways
Glycolysis via Dihydroxyacetone phosphate

References
PMID 21676256, PMID 22409430, PMID 21985965, PMID 10731132, PMID 12537568, PMID 12537572